dTDP-3-acetamido-3,6-dideoxy-alpha-D-glucose biosynthesis in Bilophila wadsworthia ATCC 49260
Subsystem of Generated by homology with MetaCyc database (JunGeng/Microbiota-D3), a genome-scale metabolic model of Bilophila wadsworthia ATCC 49260. It holds 3 reactions and 5 genes.

1. glucose-1-phosphate thymidylyltransferase;dTDP-glucose pyrophosphorylase, EC 2.7.7.24
   alpha-D-glucopyranose 1-phosphate + H+ + dTTP → dTDP-alpha-D-glucose + diphosphate  (system)
   Genes: WP_029436017.1 or WP_029436375.1

2. dTDP-glucose 4,6-dehydratase;dTDP-D-glucose 4,6-dehydratase;dTDP-glucose-4,6-dehydratase, EC 4.2.1.46
   dTDP-alpha-D-glucose → dTDP-4-dehydro-6-deoxy-alpha-D-glucopyranose + H2O  (system)
   Genes: WP_005024973.1 or WP_029436018.1

3. dTDP-3-amino-3,6-dideoxy-alpha-D-glucopyranose transaminase, EC 2.6.1.89
   2-oxoglutarate + dTDP-3-amino-3,6-dideoxy-alpha-D-glucopyranose ⇌ dTDP-3-dehydro-6-deoxy-alpha-D-glucopyranose + L-glutamate  (system)
   Genes: WP_029436023.1

Genes: WP_029436017.1, WP_029436375.1, WP_005024973.1, WP_029436018.1, WP_029436023.1